Peptidoglycan biosynthesis in an organism or community that the file does not name
Subsystem of unknown_taxon_SEED_model (freiburgermsu/CommScores), a genome-scale metabolic model of an organism or community that the file does not name. It holds 7 reactions and 10 genes.
The model file names no subsystems; reactions are grouped by the subsystem or pathway that their identifiers have in BiGG, VMH, KEGG or MetaCyc, so a group may be only a fragment of its pathway.

reaction | equation | compartment | EC | gene rule | PMID
UDP-N-acetylmuramoyl-L-alanyl-D-glutamyl-L-lysine:alanyl-D-alanine | ATP + Ala-Ala + UDP-N-acetylmuramoyl-L-alanyl-gamma-D-glutamyl-L-lysine -> ADP + Phosphate + H+ + UDPMurAc(oyl-L-Ala-D-gamma-Glu-L-Lys-D-Ala-D-Ala) | cytosol | 6.3.2.10 | PP_S15_assembly.RAST.CDS.1846 or PP_S15_assembly.RAST.CDS.1846_mRNA | -
UDPMurAcoyl L Ala D gamma Glu L Lys D Ala D Ala undecaprenyl phosphate phospho N acetylmuramoyl pentapeptide transferase | Undecaprenylphosphate + UDPMurAc(oyl-L-Ala-D-gamma-Glu-L-Lys-D-Ala-D-Ala) <-> UMP + MurAc(oyl-L-Ala-D-gamma-Glu-L-Lys-D-Ala-D-Ala)-diphospho- undecaprenol | cytosol | 2.7.8.13 | PP_S15_assembly.RAST.CDS.1847 or PP_S15_assembly.RAST.CDS.1847_mRNA | -
UDP N acetylmuramoyl L alanyl gamma D glutamyl meso 2 6 diaminopimeloyl D alanyl D alanine undecaprenyl phosphate phospho N acetylmuramoyl pentapeptide transferase | Undecaprenylphosphate + UDP-N-acetylmuramoyl-L-alanyl-D-glutamyl-6-carboxy-L-lysyl-D-alanyl- D-alanine <-> UMP + Undecaprenyl-diphospho-N-acetylmuramoyl-L-alanyl-D-glutamyl-meso-2-6-diaminopimeloyl-D-alanyl-D-alanine | cytosol | 2.7.8.13 | PP_S15_assembly.RAST.CDS.1847 or PP_S15_assembly.RAST.CDS.1847_mRNA | -
UDP N acetyl D glucosamine undecaprenyl diphospho N acetylmuramoyl L alanyl gamma D glutamyl meso 2 6 diaminopimeloyl D alanyl D alanine 4 beta N acetylglucosaminlytransferase | UDP-N-acetylglucosamine + Undecaprenyl-diphospho-N-acetylmuramoyl-L-alanyl-D-glutamyl-meso-2-6-diaminopimeloyl-D-alanyl-D-alanine <-> UDP + Undecaprenyl-diphospho-N-acetylmuramoyl--N-acetylglucosamine-L-ala-D-glu-meso-2-6-diaminopimeloyl-D-ala-D-ala | cytosol | 2.4.1.227 | PP_S15_assembly.RAST.CDS.1850 or PP_S15_assembly.RAST.CDS.1850_mRNA | -
UDP N acetyl D glucosamine N acetyl alpha D muramyloyl L Ala gamma D Glu L Lys D Ala D Ala diphosphoundecaprenol 4 beta N acetylglucosaminlytransferase | UDP-N-acetylglucosamine + MurAc(oyl-L-Ala-D-gamma-Glu-L-Lys-D-Ala-D-Ala)-diphospho- undecaprenol <-> UDP + Undecaprenyl-diphospho-N-acetylmuramoyl-(N-acetylglucosamine)-L-alanyl-gamma-D-glutamyl-L-lysyl-D-alanyl-D-alanine | cytosol | 2.4.1.227 | PP_S15_assembly.RAST.CDS.1850 or PP_S15_assembly.RAST.CDS.1850_mRNA | -
Undecaprenyl diphospho N acetylmuramoyl N acetylglucosamine L alanyl gamma D glutamyl L lysyl D alanyl D alanine ammonia ligase ADP forming | ATP + NH3 + Undecaprenyl-diphospho-N-acetylmuramoyl-(N-acetylglucosamine)-L-alanyl-gamma-D-glutamyl-L-lysyl-D-alanyl-D-alanine -> ADP + Phosphate + H+ + Undecaprenyl-diphospho-N-acetylmuramoyl-(N-acetylglucosamine)-L-alanyl-D-isoglutaminyl-L-lysyl-D-alanyl-D-alanine | cytosol | 6.3.5.- | PP_S15_assembly.RAST.CDS.1201 or PP_S15_assembly.RAST.CDS.1201_mRNA | -
Undecaprenyl-diphosphate phosphohydrolase | H2O + Bactoprenyl diphosphate -> Phosphate + 2 H+ + Undecaprenylphosphate | cytosol | 3.6.1.27 | PP_S15_assembly.RAST.CDS.109 or PP_S15_assembly.RAST.CDS.109_mRNA | -